Pathway: Biosynthesis of amino acids - Borrelia miyamotoi CT14D4
KEGG pathway bmiy01230
Organism: Borrelia miyamotoi CT14D4 (Prokaryotes > Bacteria > Spirochaetota > Borrelia)
Genes are placed on KEGG's reference pathway by orthology. The organism may not use every step.
Class: Pathway map

This map presents a modular architecture of the biosynthesis pathways of twenty amino acids, which may be viewed as consisting of the core part and its extensions. The core part is the KEGG module for conversion of three-carbon compounds from glyceraldehyde-3P to pyruvate, together with the pathways around serine and glycine. This KEGG module is the most conserved one in the KEGG MODULE database and is found in almost all the completely sequenced genomes. The extensions are the pathways containing the reaction modules RM001, RM033, RM032, and RM002 for biosynthesis of branched-chain amino acids (left) and basic amino acids (bottom), and the pathways for biosynthesis of histidine and aromatic amino acids (top right). It is interesting to note that the so-called essential amino acids that cannot be synthesized in human and other organisms generally appear in these extensions. Furthermore, the bottom extension of basic amino acids appears to be most divergent containing multiple pathways for lysine biosynthesis and multiple gene sets for arginine biosynthesis.

## Glycolysis, core module involving three-carbon compounds (module M00002, complete in this genome)
1. Glycerone phosphate <=> D-Glyceraldehyde 3-phosphate. D-Glyceraldehyde 3-phosphate <=> Glycerone phosphate (R01015, EC 5.3.1.1). Catalysed by triosephosphate isomerase (TIM): tpiA (RJ61_00260).
2. D-Glyceraldehyde 3-phosphate <=> 3-Phospho-D-glyceroyl phosphate. D-Glyceraldehyde 3-phosphate + Orthophosphate + NAD+ <=> 3-Phospho-D-glyceroyl phosphate + NADH + H+ (R01061, EC 1.2.1.12). Catalysed by glyceraldehyde 3-phosphate dehydrogenase (phosphorylating): RJ61_00270.
3. 3-Phospho-D-glyceroyl phosphate <=> 3-Phospho-D-glycerate. ATP + 3-Phospho-D-glycerate <=> ADP + 3-Phospho-D-glyceroyl phosphate (R01512, EC 2.7.2.3). Catalysed by phosphoglycerate kinase: pgk (RJ61_00265).
4. 3-Phospho-D-glycerate <=> 2-Phospho-D-glycerate. 2-Phospho-D-glycerate <=> 3-Phospho-D-glycerate (R01518, EC 5.4.2.11). Catalysed by 2,3-bisphosphoglycerate-dependent phosphoglycerate mutase: gpmA (RJ61_03225).
5. 2-Phospho-D-glycerate <=> Phosphoenolpyruvate. 2-Phospho-D-glycerate <=> Phosphoenolpyruvate + H2O (R00658, EC 4.2.1.11). Catalysed by enolase 1/2/3: eno (RJ61_01635).
6. Phosphoenolpyruvate => Pyruvate. ATP + Pyruvate <=> ADP + Phosphoenolpyruvate (R00200, EC 2.7.1.40). Catalysed by pyruvate kinase: RJ61_01690.

## Cysteine biosynthesis, methionine => cysteine (module M00609, partly present)
1. L-Methionine => S-Adenosyl-L-methionine. Orthophosphate + Diphosphate + S-Adenosyl-L-methionine <=> ATP + L-Methionine + H2O (R00177, EC 2.5.1.6). Catalysed by S-adenosylmethionine synthetase: RJ61_01810.
2. S-Adenosyl-L-methionine => S-Adenosyl-L-homocysteine. Reaction R10404. No gene is listed for this step.
3. S-Adenosyl-L-homocysteine => S-Ribosyl-L-homocysteine. S-Adenosyl-L-homocysteine + H2O <=> S-Ribosyl-L-homocysteine + Adenine (R00194, EC 3.2.2.9). Catalysed by adenosylhomocysteine nucleosidase: RJ61_01805.
4. S-Ribosyl-L-homocysteine => L-Homocysteine. S-Ribosyl-L-homocysteine <=> (S)-4,5-Dihydroxypentane-2,3-dione + L-Homocysteine (R01291, EC 4.4.1.21). Catalysed by S-ribosylhomocysteine lyase: RJ61_01815.
5. L-Homocysteine => L-Cystathionine. Reaction R10305. No gene is listed for this step.
6. L-Cystathionine => L-Cysteine. Reaction R01001. No gene is listed for this step.

## Formaldehyde assimilation, ribulose monophosphate pathway (module M00345, partly present)
1. D-Ribulose 5-phosphate + Formaldehyde <=> D-arabino-Hex-3-ulose 6-phosphate. Reaction R05338. No gene is listed for this step.
2. D-arabino-Hex-3-ulose 6-phosphate <=> D-Fructose 6-phosphate. Reaction R05339. No gene is listed for this step.
3. D-Fructose 6-phosphate <=> D-Fructose 1,6-bisphosphate. ATP + D-Fructose 6-phosphate <=> ADP + D-Fructose 1,6-bisphosphate (R00756, EC 2.7.1.11). Catalysed by 6-phosphofructokinase 1: RJ61_03585.
4. D-Fructose 1,6-bisphosphate <=> D-Glyceraldehyde 3-phosphate. D-Fructose 1,6-bisphosphate <=> Glycerone phosphate + D-Glyceraldehyde 3-phosphate (R01068, EC 4.1.2.13). Catalysed by fructose-bisphosphate aldolase, class II: RJ61_02165.

## Further reactions
- N-Succinyl-LL-2,6-diaminoheptanedioate => LL-2,6-Diaminoheptanedioate. N-Succinyl-LL-2,6-diaminoheptanedioate + H2O <=> Succinate + LL-2,6-Diaminoheptanedioate (R02734, EC 3.5.1.18). Catalysed by succinyl-diaminopimelate desuccinylase: RJ61_02800.
- Carbamoyl phosphate + L-Ornithine => L-Citrulline. Carbamoyl phosphate + L-Ornithine <=> Orthophosphate + L-Citrulline (R01398, EC 2.1.3.3). Catalysed by ornithine carbamoyltransferase: RJ61_04170.
- D-Ribulose 5-phosphate <=> D-Ribose 5-phosphate. D-Ribose 5-phosphate <=> D-Ribulose 5-phosphate (R01056, EC 5.3.1.6). Catalysed by ribose 5-phosphate isomerase A: RJ61_03220.
- D-Ribose 5-phosphate => 5-Phospho-alpha-D-ribose 1-diphosphate. ATP + D-Ribose 5-phosphate <=> AMP + 5-Phospho-alpha-D-ribose 1-diphosphate (R01049, EC 2.7.6.1). Catalysed by ribose-phosphate pyrophosphokinase: RJ61_02670.
- Glycine <=> L-Serine. 5,10-Methylenetetrahydrofolate + Glycine + H2O <=> Tetrahydrofolate + L-Serine (R00945, EC 2.1.2.1). Catalysed by glycine hydroxymethyltransferase: glyA (RJ61_02925).

## Modules complete in this genome
- Glycolysis, core module involving three-carbon compounds (M00002)
- PRPP biosynthesis, ribose-5P => PRPP (M00005)
